Fatty acid biosynthesis in Lacticaseibacillus rhamnosus
Subsystem of Lactobacillus rhamnosus DSM 14870 (Tjmoutinho/Lactobacillus), a genome-scale metabolic model of Lacticaseibacillus rhamnosus. It holds 12 reactions and 5 genes.
The model file names no subsystems; reactions are grouped by the subsystem or pathway that their identifiers have in BiGG, VMH, KEGG or MetaCyc, so a group may be only a fragment of its pathway.

- CoA + H+ + hexadecanoyl-acp ⇌ Palmitoyl-CoA + ACP in the cytosol. [Acyl-carrier-protein] acetyltransferase, encoded by 1380361_._3_._peg_._869.
- H+ + Malonyl-CoA + ACP ⇌ CoA + Malonyl-acyl-carrierprotein- in the cytosol. Malonyl-CoA:[acyl-carrier-protein] S-malonyltransferase (EC 2.3.1.39, 2.3.1.85, 2.3.1.86), encoded by 1380361_._3_._peg_._869.
- Butyryl-ACP + Malonyl-acyl-carrierprotein- → CO2 + 3-Oxohexanoyl-[acp] + ACP in the cytosol. butyryl-[acyl-carrier protein]:malonyl-[acyl-carrier-protein] C-acyltransferase (decarboxylating) (EC 2.3.1.179, 2.3.1.180, 2.3.1.41), encoded by 1380361_._3_._peg_._867 and 1380361_._3_._peg_._872.
- Acetyl-CoA + ACP ⇌ CoA + Acetyl-ACP in the cytosol. acetyl-CoA:[acyl-carrier-protein] S-acetyltransferase (EC 2.3.1.179, 2.3.1.180, 2.3.1.38), encoded by 1380361_._3_._peg_._867 and 1380361_._3_._peg_._872.
- Malonyl-acyl-carrierprotein- + Acetyl-ACP → CO2 + Acetoacetyl-ACP + ACP in the cytosol. Acyl-[acyl-carrier-protein]:malonyl-[acyl-carrier-protein] C-acyltransferase (decarboxylating) (EC 2.3.1.179, 2.3.1.180, 2.3.1.41), encoded by 1380361_._3_._peg_._867 and 1380361_._3_._peg_._872.
- H+ + Hexanoyl-ACP + Malonyl-acyl-carrierprotein- → CO2 + 3-oxooctanoyl-acp + ACP in the cytosol. hexanoyl-[acyl-carrier protein]:malonyl-[acyl-carrier-protein] C-acyltransferase (decarboxylating) (EC 2.3.1.179, 2.3.1.180, 2.3.1.41), encoded by 1380361_._3_._peg_._867 and 1380361_._3_._peg_._872.
- Decanoyl-ACP + Malonyl-acyl-carrierprotein- → CO2 + 3-oxododecanoyl-acp + ACP in the cytosol. Decanoyl-[acyl-carrier protein]:malonyl-[acyl-carrier-protein] C-acyltransferase (decarboxylating) (EC 2.3.1.179, 2.3.1.180, 2.3.1.41), encoded by 1380361_._3_._peg_._867 and 1380361_._3_._peg_._872.
- Dodecanoyl-ACP + Malonyl-acyl-carrierprotein- → CO2 + 3-oxotetradecanoyl-acp + ACP in the cytosol. dodecanoyl-[acyl-carrier-protein]:malonyl-[acyl-carrier-protein] C-acyltransferase (decarboxylating) (EC 2.3.1.179, 2.3.1.180, 2.3.1.41), encoded by 1380361_._3_._peg_._867 and 1380361_._3_._peg_._872.
- Myristoyl-ACP + Malonyl-acyl-carrierprotein- → CO2 + 3-oxohexadecanoyl-acp + ACP in the cytosol. Tetradecanoyl-[acyl-carrier protein]:malonyl-[acyl-carrier-protein] C-acyltransferase (decarboxylating) (EC 2.3.1.179, 2.3.1.180, 2.3.1.41), encoded by 1380361_._3_._peg_._867 and 1380361_._3_._peg_._872.
- Octanoyl-ACP + Malonyl-acyl-carrierprotein- → CO2 + 3-oxodecanoyl-acp + ACP in the cytosol. Octanoyl-[acyl-carrier protein]:malonyl-[acyl-carrier-protein] C-acyltransferase (decarboxylating) (EC 2.3.1.179, 2.3.1.180, 2.3.1.41), encoded by 1380361_._3_._peg_._867 and 1380361_._3_._peg_._872.
- ATP + CoA + Palmitate → PPi + AMP + H+ + Palmitoyl-CoA in the cytosol. Palmitate:CoA ligase (AMP-forming) (EC 6.2.1.3), encoded by 1380361_._3_._peg_._1206.
- ATP + Acetyl-CoA + H2CO3 ⇌ ADP + Phosphate + H+ + Malonyl-CoA in the cytosol. Acetyl-CoA:carbon-dioxide ligase (ADP-forming) (EC 6.4.1.2), encoded by 1380361_._3_._peg_._649.

Genes: 1380361_._3_._peg_._867, 1380361_._3_._peg_._872, 1380361_._3_._peg_._869, 1380361_._3_._peg_._1206, 1380361_._3_._peg_._649